One subsystem of E. coli iJR904 (bioasp/meneco-pp), a genome-scale metabolic model of an organism or community that the file does not name: 6 reactions.
The model file names no subsystems; reactions are grouped by the subsystem or pathway that their identifiers have in BiGG, VMH, KEGG or MetaCyc, so a group may be only a fragment of its pathway.

1. 3',5'-bisphosphate nucleotidase, EC 3.1.3.7, 3.1.3.97
   H2O + Adenosine 3',5'-bisphosphate → Phosphate + AMP C10H12N5O7P  (cytosol)

2. Sulfate adenyltransferase, EC 2.7.7.4
   ATP C10H12N5O13P3 + GTP C10H12N5O14P3 + H2O + Sulfate → Diphosphate + Phosphate + GDP C10H12N5O11P2 + Adenosine 5'-phosphosulfate  (cytosol)

3. Adenylyl-sulfate kinase, EC 2.7.1.25
   Adenosine 5'-phosphosulfate + ATP C10H12N5O13P3 → ADP C10H12N5O10P2 + H+ + 3'-Phosphoadenylyl sulfate  (cytosol)

4. Serine O-acetyltransferase, EC 2.3.1.30
   Acetyl-CoA + ser-L ⇌ O-Acetyl-L-serine + Coenzyme A  (cytosol)

5. Cysteine synthase, EC 2.5.1.47, 2.5.1.65
   O-Acetyl-L-serine + Hydrogen sulfide → Acetate + H+ + cys-L  (cytosol)

6. Cysteine Desulfhydrase, EC 4.4.1.1, 4.4.1.28, 4.4.1.8
   cys-L + H2O → Pyruvate + Hydrogen sulfide + Ammonium  (cytosol)

Subsystem: Cysteine Metabolism